A KEGG organism pathway
Organism: Stenotrophomonas sp. P2112 (Prokaryotes > Bacteria > other Gammaproteobacteria > Stenotrophomonas)
Derived from the reference map by orthology, which does not show that the pathway is active here.
Only part of this genome's gene assignments is listed here. (part 2 of 5)

## Reaction sequence 11
6) UDP-N-acetyl-3-(1-carboxyvinyl)-D-glucosamine <=> UDP-N-acetylmuramate. UDP-N-acetylmuramate + NAD+ <=> UDP-N-acetyl-3-(1-carboxyvinyl)-D-glucosamine + NADH + H+ (R03191, EC 1.3.1.98). Catalysed by UDP-N-acetylmuramate dehydrogenase: murB (ACEPA4_08850). Alternatively: UDP-N-acetylmuramate + NADP+ <=> UDP-N-acetyl-3-(1-carboxyvinyl)-D-glucosamine + NADPH + H+ (R03192, EC 1.3.1.98). Catalysed by UDP-N-acetylmuramate dehydrogenase: murB.

## Reaction sequence 12 (genes listed for only part of it)
1) GTP <=> 2,5-Diamino-6-(5-phospho-D-ribosylamino)pyrimidin-4(3H)-one. GTP + 4 H2O <=> Formate + 2,5-Diamino-6-(5-phospho-D-ribosylamino)pyrimidin-4(3H)-one + 2 Orthophosphate (R00425, EC 3.5.4.25). Catalysed by GTP cyclohydrolase II: ribA (ACEPA4_17715); 3,4-dihydroxy 2-butanone 4-phosphate synthase / GTP cyclohydrolase II: ribB (ACEPA4_03125).
2) 2,5-Diamino-6-(5-phospho-D-ribosylamino)pyrimidin-4(3H)-one <=> 5-Amino-6-(5'-phosphoribosylamino)uracil. 2,5-Diamino-6-(5-phospho-D-ribosylamino)pyrimidin-4(3H)-one + H2O <=> 5-Amino-6-(5'-phosphoribosylamino)uracil + Ammonia (R03459, EC 3.5.4.26). Catalysed by diaminohydroxyphosphoribosylaminopyrimidine deaminase / 5-amino-6-(5-phosphoribosylamino)uracil reductase: ribD (ACEPA4_03100).
3) 5-Amino-6-(5'-phosphoribosylamino)uracil <=> 5-Amino-6-(5'-phospho-D-ribitylamino)uracil. 5-Amino-6-(5'-phospho-D-ribitylamino)uracil + NADP+ <=> 5-Amino-6-(5'-phosphoribosylamino)uracil + NADPH + H+ (R03458, EC 1.1.1.193). Catalysed by diaminohydroxyphosphoribosylaminopyrimidine deaminase / 5-amino-6-(5-phosphoribosylamino)uracil reductase: ribD.
4) 5-Amino-6-(5'-phospho-D-ribitylamino)uracil <=> 5-Amino-6-(1-D-ribitylamino)uracil. Reaction R07280.
5) New starting compound: D-Ribulose 5-phosphate <=> L-3,4-Dihydroxybutan-2-one 4-phosphate. D-Ribulose 5-phosphate <=> L-3,4-Dihydroxybutan-2-one 4-phosphate + Formate (R07281, EC 4.1.99.12). Catalysed by 3,4-dihydroxy 2-butanone 4-phosphate synthase / GTP cyclohydrolase II: ribB.
6) 5-Amino-6-(1-D-ribitylamino)uracil + L-3,4-Dihydroxybutan-2-one 4-phosphate <=> 6,7-Dimethyl-8-(D-ribityl)lumazine. 5-Amino-6-(1-D-ribitylamino)uracil + L-3,4-Dihydroxybutan-2-one 4-phosphate <=> 6,7-Dimethyl-8-(D-ribityl)lumazine + 2 H2O + Orthophosphate (R04457, EC 2.5.1.78). Catalysed by 6,7-dimethyl-8-ribityllumazine synthase: ribH (ACEPA4_03130).
7) 6,7-Dimethyl-8-(D-ribityl)lumazine <=> Riboflavin. Reaction R00066.
8) Riboflavin <=> FMN. Reaction R00549.
9) FMN <=> FAD. Reaction R00161.

## Reaction sequence 13 (genes listed for only part of it)
1) Acetyl-CoA + Oxaloacetate <=> Citrate. Citrate + CoA <=> Acetyl-CoA + H2O + Oxaloacetate (R00351, EC 2.3.3.5). Catalysed by 2-methylcitrate synthase: prpC.
2) Citrate <=> cis-Aconitate. Citrate <=> cis-Aconitate + H2O (R01325, EC 4.2.1.3). Catalysed by aconitate hydratase 2 / 2-methylisocitrate dehydratase: acnB; aconitate hydratase A / 2-methylisocitrate dehydratase: acnA.
3) cis-Aconitate <=> Isocitrate. Isocitrate <=> cis-Aconitate + H2O (R01900, EC 4.2.1.3). Catalysed by aconitate hydratase 2 / 2-methylisocitrate dehydratase: acnB; aconitate hydratase A / 2-methylisocitrate dehydratase: acnA.
4) Isocitrate <=> Glyoxylate. Isocitrate <=> Succinate + Glyoxylate (R00479, EC 4.1.3.1). Catalysed by isocitrate/methylisocitrate lyase: aceA.
5) Acetyl-CoA + Glyoxylate <=> (S)-Malate. (S)-Malate + CoA <=> Acetyl-CoA + H2O + Glyoxylate (R00472, EC 2.3.3.9). Catalysed by malate synthase: aceB (ACEPA4_00855).
6) (S)-Malate <=> Oxaloacetate. Reaction R00342.

## Reaction sequence 14
1) beta-D-Glucose 6-phosphate <=> D-Glucono-1,5-lactone 6-phosphate. beta-D-Glucose 6-phosphate + NADP+ <=> D-Glucono-1,5-lactone 6-phosphate + NADPH + H+ (R02736, EC 1.1.1.363, 1.1.1.49). Catalysed by glucose-6-phosphate 1-dehydrogenase: zwf (ACEPA4_07920). Alternatively: beta-D-Glucose 6-phosphate + NAD+ <=> D-Glucono-1,5-lactone 6-phosphate + NADH + H+ (R10907, EC 1.1.1.363). Catalysed by glucose-6-phosphate 1-dehydrogenase: zwf.
2) D-Glucono-1,5-lactone 6-phosphate <=> 6-Phospho-D-gluconate. D-Glucono-1,5-lactone 6-phosphate + H2O <=> 6-Phospho-D-gluconate (R02035, EC 3.1.1.31). Catalysed by 6-phosphogluconolactonase: pgl (ACEPA4_07910).
3) 6-Phospho-D-gluconate <=> D-Ribulose 5-phosphate. 6-Phospho-D-gluconate + NADP+ <=> D-Ribulose 5-phosphate + CO2 + NADPH + H+ (R01528, EC 1.1.1.44). Catalysed by 6-phosphogluconate dehydrogenase: gnd (ACEPA4_17090). Alternatively: 6-Phospho-D-gluconate + NAD+ <=> D-Ribulose 5-phosphate + CO2 + NADH + H+ (R10221, EC 1.1.1.343). Catalysed by 6-phosphogluconate dehydrogenase: gnd.

## Reaction sequence 15
1) L-Valine <=> 3-Methyl-2-oxobutanoic acid. Reaction R01214 (ACEPA4_03750), as in step 5 of reaction sequence 2.
2) 3-Methyl-2-oxobutanoic acid <=> 2-Dehydropantoate. 5,10-Methylenetetrahydrofolate + 3-Methyl-2-oxobutanoic acid + H2O <=> Tetrahydrofolate + 2-Dehydropantoate (R01226, EC 2.1.2.11). Catalysed by 3-methyl-2-oxobutanoate hydroxymethyltransferase: panB (ACEPA4_07855).
3) 2-Dehydropantoate <=> (R)-Pantoate. (R)-Pantoate + NADP+ <=> 2-Dehydropantoate + NADPH + H+ (R02472, EC 1.1.1.169). Catalysed by 2-dehydropantoate 2-reductase: panE (ACEPA4_19290).
4) New starting compound: L-Aspartate <=> beta-Alanine. L-Aspartate <=> beta-Alanine + CO2 (R00489, EC 4.1.1.11). Catalysed by aspartate 1-decarboxylase: panD (ACEPA4_07865).
5) (R)-Pantoate + beta-Alanine <=> Pantothenate. ATP + (R)-Pantoate + beta-Alanine <=> AMP + Diphosphate + Pantothenate (R02473, EC 6.3.2.1). Catalysed by pantoate--beta-alanine ligase: panC (ACEPA4_07860).

## Reaction sequence 16 (genes listed for only part of it)
1) L-Aspartate <=> 4-Phospho-L-aspartate. ATP + L-Aspartate <=> ADP + 4-Phospho-L-aspartate (R00480, EC 2.7.2.4). Catalysed by bifunctional aspartokinase / homoserine dehydrogenase 1: thrA (ACEPA4_08975).
2) 4-Phospho-L-aspartate <=> L-Aspartate 4-semialdehyde. Reaction R02291.
3) L-Aspartate 4-semialdehyde <=> (2S,4S)-4-Hydroxy-2,3,4,5-tetrahydrodipicolinate. L-Aspartate 4-semialdehyde + Pyruvate <=> (2S,4S)-4-Hydroxy-2,3,4,5-tetrahydrodipicolinate + H2O (R10147, EC 4.3.3.7). Catalysed by 4-hydroxy-tetrahydrodipicolinate synthase: dapA (ACEPA4_07820).
4) (2S,4S)-4-Hydroxy-2,3,4,5-tetrahydrodipicolinate <=> 2,3,4,5-Tetrahydrodipicolinate. Reaction R04198 or R04199.
5) 2,3,4,5-Tetrahydrodipicolinate <=> N-Succinyl-2-L-amino-6-oxoheptanedioate. Succinyl-CoA + 2,3,4,5-Tetrahydrodipicolinate + H2O <=> CoA + N-Succinyl-2-L-amino-6-oxoheptanedioate (R04365, EC 2.3.1.117). Catalysed by 2,3,4,5-tetrahydropyridine-2,6-dicarboxylate N-succinyltransferase: dapD (ACEPA4_06665).
6) N-Succinyl-2-L-amino-6-oxoheptanedioate <=> N-Succinyl-LL-2,6-diaminoheptanedioate. Reaction R04475.
7) N-Succinyl-LL-2,6-diaminoheptanedioate <=> LL-2,6-Diaminoheptanedioate. N-Succinyl-LL-2,6-diaminoheptanedioate + H2O <=> Succinate + LL-2,6-Diaminoheptanedioate (R02734, EC 3.5.1.18). Catalysed by succinyl-diaminopimelate desuccinylase: dapE (ACEPA4_06680).
8) LL-2,6-Diaminoheptanedioate <=> meso-2,6-Diaminoheptanedioate (R02735, EC 5.1.1.7). Catalysed by diaminopimelate epimerase: dapF (ACEPA4_17280).
9) meso-2,6-Diaminoheptanedioate <=> L-Lysine. Reaction R00451.

## Reaction sequence 17
1) Pimeloyl-[acyl-carrier protein] <=> 8-Amino-7-oxononanoate. Pimeloyl-[acyl-carrier protein] + L-Alanine <=> 8-Amino-7-oxononanoate + Acyl-carrier protein + CO2 (R10124, EC 2.3.1.47). Catalysed by 8-amino-7-oxononanoate synthase: bioF (ACEPA4_19025).
2) New starting compound: Pimeloyl-CoA <=> 8-Amino-7-oxononanoate. Pimeloyl-CoA + L-Alanine <=> 8-Amino-7-oxononanoate + CoA + CO2 (R03210, EC 2.3.1.47). Catalysed by 8-amino-7-oxononanoate synthase: bioF.
3) 8-Amino-7-oxononanoate <=> 7,8-Diaminononanoate. S-Adenosyl-L-methionine + 8-Amino-7-oxononanoate <=> S-Adenosyl-4-methylthio-2-oxobutanoate + 7,8-Diaminononanoate (R03231, EC 2.6.1.62). Catalysed by adenosylmethionine---8-amino-7-oxononanoate aminotransferase: bioA (ACEPA4_15255).
4) 7,8-Diaminononanoate <=> Dethiobiotin. ATP + 7,8-Diaminononanoate + CO2 <=> ADP + Orthophosphate + Dethiobiotin (R03182, EC 6.3.3.3). Catalysed by dethiobiotin synthetase: bioD (ACEPA4_02545).
5) Dethiobiotin <=> Biotin. Dethiobiotin + Sulfur donor + 2 S-Adenosyl-L-methionine + 2 e- + 2 H+ <=> Biotin + 2 L-Methionine + 2 5'-Deoxyadenosine (R01078, EC 2.8.1.6). Catalysed by biotin synthase: bioB (ACEPA4_19020).

## Reaction sequence 18 (genes listed for only part of it)
1) Chorismate <=> Anthranilate. Chorismate + Ammonia <=> Anthranilate + Pyruvate + H2O (R00985, EC 4.1.3.27). Catalysed by anthranilate synthase component I: trpE (ACEPA4_18385); anthranilate synthase component II: ACEPA4_18375. Alternatively: Chorismate + L-Glutamine <=> Anthranilate + Pyruvate + L-Glutamate (R00986, EC 4.1.3.27). Catalysed by anthranilate synthase component I: trpE; anthranilate synthase component II: ACEPA4_18375.
2) Anthranilate <=> N-(5-Phospho-D-ribosyl)anthranilate. Reaction R01073.
3) N-(5-Phospho-D-ribosyl)anthranilate <=> 1-(2-Carboxyphenylamino)-1-deoxy-D-ribulose 5-phosphate. Reaction R03509.
4) 1-(2-Carboxyphenylamino)-1-deoxy-D-ribulose 5-phosphate <=> Indoleglycerol phosphate. 1-(2-Carboxyphenylamino)-1-deoxy-D-ribulose 5-phosphate <=> Indoleglycerol phosphate + CO2 + H2O (R03508, EC 4.1.1.48). Catalysed by indole-3-glycerol phosphate synthase: trpC (ACEPA4_18365).
5) Indoleglycerol phosphate <=> L-Tryptophan. L-Serine + Indoleglycerol phosphate <=> L-Tryptophan + D-Glyceraldehyde 3-phosphate + H2O (R02722, EC 4.2.1.20). Catalysed by tryptophan synthase alpha chain: trpA (ACEPA4_14090).

## Reaction sequence 19 (genes listed for only part of it)
1) L-Histidine <=> Urocanate. L-Histidine <=> Urocanate + Ammonia (R01168, EC 4.3.1.3). Catalysed by histidine ammonia-lyase: hutH (ACEPA4_12605), hutH (ACEPA4_19450).
2) Urocanate <=> 4-Imidazolone-5-propanoate. 4-Imidazolone-5-propanoate <=> Urocanate + H2O (R02914, EC 4.2.1.49). Catalysed by urocanate hydratase: hutU (ACEPA4_12615).
3) 4-Imidazolone-5-propanoate <=> N-Formimino-L-glutamate. 4-Imidazolone-5-propanoate + H2O <=> N-Formimino-L-glutamate (R02288, EC 3.5.2.7). Catalysed by imidazolonepropionase: hutI (ACEPA4_12600).
4) N-Formimino-L-glutamate <=> N-Formyl-L-glutamate. Reaction R02286.
5) N-Formyl-L-glutamate <=> L-Glutamate. N-Formyl-L-glutamate + H2O <=> Formate + L-Glutamate (R00525, EC 3.5.1.68). Catalysed by N-formylglutamate deformylase: hutG (ACEPA4_12610).

## Reaction sequence 20 (genes listed for only part of it)
1) D-Fructose 6-phosphate + D-Glyceraldehyde 3-phosphate <=> D-Erythrose 4-phosphate + D-Xylulose 5-phosphate (R01067, EC 2.2.1.1). Catalysed by transketolase: tkt (ACEPA4_16065).
2) D-Erythrose 4-phosphate + D-Fructose 6-phosphate <=> Sedoheptulose 7-phosphate + D-Glyceraldehyde 3-phosphate. Reaction R08575.
3) Sedoheptulose 7-phosphate + D-Glyceraldehyde 3-phosphate <=> D-Ribose 5-phosphate + D-Xylulose 5-phosphate (R01641, EC 2.2.1.1). Catalysed by transketolase: tkt.
4) D-Xylulose 5-phosphate <=> D-Ribulose 5-phosphate. D-Ribulose 5-phosphate <=> D-Xylulose 5-phosphate (R01529, EC 5.1.3.1). Catalysed by ribulose-phosphate 3-epimerase: rpe (ACEPA4_18400).
5) D-Ribulose 5-phosphate <=> D-Ribose 5-phosphate. D-Ribose 5-phosphate <=> D-Ribulose 5-phosphate (R01056, EC 5.3.1.6). Catalysed by ribose 5-phosphate isomerase A: rpiA (ACEPA4_16340).

## Reaction sequence 21
1) beta-D-Glucose 6-phosphate <=> D-Glucono-1,5-lactone 6-phosphate. Reaction R02736 (zwf), as in step 1 of reaction sequence 14.
2) D-Glucono-1,5-lactone 6-phosphate <=> 6-Phospho-D-gluconate. Reaction R02035 (pgl), as in step 2 of reaction sequence 14.
3) 6-Phospho-D-gluconate <=> 2-Dehydro-3-deoxy-6-phospho-D-gluconate. 6-Phospho-D-gluconate <=> 2-Dehydro-3-deoxy-6-phospho-D-gluconate + H2O (R02036, EC 4.2.1.12). Catalysed by phosphogluconate dehydratase: edd (ACEPA4_07905).
4) 2-Dehydro-3-deoxy-6-phospho-D-gluconate <=> D-Glyceraldehyde 3-phosphate + Pyruvate (R05605, EC 4.1.2.14). Catalysed by 2-dehydro-3-deoxyphosphogluconate aldolase / (4S)-4-hydroxy-2-oxoglutarate aldolase: eda (ACEPA4_00130), eda (ACEPA4_07900).

## Reaction sequence 22
1) Glycine + Lipoylprotein <=> [Protein]-S8-aminomethyldihydrolipoyllysine + CO2 (R03425, EC 1.4.4.2). Catalysed by glycine cleavage system P protein (glycine dehydrogenase): gcvP (ACEPA4_14855).
2) [Protein]-S8-aminomethyldihydrolipoyllysine + Tetrahydrofolate <=> Dihydrolipoylprotein + 5,10-Methylenetetrahydrofolate + Ammonia (R04125, EC 2.1.2.10). Catalysed by glycine cleavage system T protein (aminomethyltransferase): gcvT (ACEPA4_15225).
3) Dihydrolipoylprotein <=> Lipoylprotein. Dihydrolipoylprotein + NAD+ <=> Lipoylprotein + NADH + H+ (R03815, EC 1.8.1.4). Catalysed by dihydrolipoyl dehydrogenase: lpdA.
4) From the substrate of step 2: Glycine + Tetrahydrofolate <=> Ammonia + 5,10-Methylenetetrahydrofolate. Glycine + Tetrahydrofolate + NAD+ <=> 5,10-Methylenetetrahydrofolate + Ammonia + CO2 + NADH + H+ (R01221, EC 1.4.1.27). Catalysed by glycine cleavage system P protein (glycine dehydrogenase): gcvP; dihydrolipoyl dehydrogenase: lpdA; glycine cleavage system T protein (aminomethyltransferase): gcvT; glycine cleavage system H protein: gcvH (ACEPA4_15220).

## Reaction sequence 23
1) D-Glucose 1-phosphate <=> dTDP-glucose. dTTP + D-Glucose 1-phosphate <=> Diphosphate + dTDP-glucose (R02328, EC 2.7.7.24). Catalysed by glucose-1-phosphate thymidylyltransferase: rfbA (ACEPA4_02755).
2) dTDP-glucose <=> dTDP-4-oxo-6-deoxy-D-glucose. dTDP-glucose <=> dTDP-4-oxo-6-deoxy-D-glucose + H2O (R06513, EC 4.2.1.46). Catalysed by dTDP-glucose 4,6-dehydratase: rfbB (ACEPA4_02750).
3) dTDP-4-oxo-6-deoxy-D-glucose <=> dTDP-4-dehydro-beta-L-rhamnose (R06514, EC 5.1.3.13). Catalysed by dTDP-4-dehydrorhamnose 3,5-epimerase: rfbC (ACEPA4_02760).
4) dTDP-4-dehydro-beta-L-rhamnose <=> dTDP-L-rhamnose. dTDP-L-rhamnose + NADP+ <=> dTDP-4-dehydro-beta-L-rhamnose + NADPH + H+ (R02777, EC 1.1.1.133). Catalysed by dTDP-4-dehydrorhamnose reductase: rfbD (ACEPA4_02765).

## Reaction sequence 24
1) Octanoyl-[acp] <=> [Lipoyl-carrier protein E2]-N6-octanoyl-L-lysine. Octanoyl-[acp] + Lipoyl-carrier protein E2 <=> [Lipoyl-carrier protein E2]-N6-octanoyl-L-lysine + Acyl-carrier protein (R12427, EC 2.3.1.181). Catalysed by lipoyl(octanoyl) transferase: lipB (ACEPA4_17115).
2) [Lipoyl-carrier protein E2]-N6-octanoyl-L-lysine <=> Enzyme N6-(dihydrolipoyl)lysine. [Lipoyl-carrier protein E2]-N6-octanoyl-L-lysine + [Fe-S] cluster scaffold protein carrying a [4Fe-4S]2+ cluster + 2 S-Adenosyl-L-methionine + 2 Reduced [2Fe-2S] ferredoxin + 8 H+ <=> Enzyme N6-(dihydrolipoyl)lysine + [Fe-S] cluster scaffold protein + 2 Hydrogen sulfide + 4 Fe2+ + 2 L-Methionine + 2 5'-Deoxyadenosine + 2 Oxidized [2Fe-2S] ferredoxin (R12423, EC 2.8.1.8). Catalysed by lipoyl synthase: lipA (ACEPA4_17110).
3) From the substrate of step 1: Octanoyl-[acp] <=> [Glycine cleavage system H]-N6-octanoyl-L-lysine. Octanoyl-[acp] + Glycine cleavage system H <=> [Glycine cleavage system H]-N6-octanoyl-L-lysine + Acyl-carrier protein (R12428, EC 2.3.1.181). Catalysed by lipoyl(octanoyl) transferase: lipB.
4) [Glycine cleavage system H]-N6-octanoyl-L-lysine <=> Dihydrolipoylprotein. [Glycine cleavage system H]-N6-octanoyl-L-lysine + [Fe-S] cluster scaffold protein carrying a [4Fe-4S]2+ cluster + 2 S-Adenosyl-L-methionine + 2 Reduced [2Fe-2S] ferredoxin + 8 H+ <=> Dihydrolipoylprotein + [Fe-S] cluster scaffold protein + 2 Hydrogen sulfide + 4 Fe2+ + 2 L-Methionine + 2 5'-Deoxyadenosine + 2 Oxidized [2Fe-2S] ferredoxin (R12424, EC 2.8.1.8). Catalysed by lipoyl synthase: lipA.

## Reaction sequence 25 (genes listed for only part of it)
1) UDP <=> dUDP. Reaction R02018.
2) dUDP <=> dUTP. ATP + dUDP <=> ADP + dUTP (R02331, EC 2.7.4.6). Catalysed by nucleoside-diphosphate kinase: ndk (ACEPA4_08515).
3) dUTP <=> dUMP. dUTP + H2O <=> dUMP + Diphosphate (R02100, EC 3.6.1.23). Catalysed by dUTP diphosphatase: dut (ACEPA4_01605).
4) dUMP <=> dTMP. Reaction R02101 or R06613.
5) dTMP <=> dTDP. ATP + dTMP <=> ADP + dTDP (R02094, EC 2.7.4.9). Catalysed by dTMP kinase: tmk (ACEPA4_04710).
6) dTDP <=> dTTP. ATP + dTDP <=> ADP + dTTP (R02093, EC 2.7.4.6). Catalysed by nucleoside-diphosphate kinase: ndk.

## Reaction sequence 26
1) Choline <=> Betaine aldehyde. Choline + Acceptor <=> Betaine aldehyde + Reduced acceptor (R01025, EC 1.1.99.1). Catalysed by choline dehydrogenase: betA (ACEPA4_09345).
2) Betaine aldehyde <=> Betaine. Betaine aldehyde + NAD+ + H2O <=> Betaine + NADH + 2 H+ (R02565, EC 1.2.1.8). Catalysed by betaine-aldehyde dehydrogenase: betB (ACEPA4_09350). Alternatively: Betaine aldehyde + NADP+ + H2O <=> Betaine + NADPH + 2 H+ (R02566, EC 1.2.1.8). Catalysed by betaine-aldehyde dehydrogenase: betB.

## Reaction sequence 27 (genes listed for only part of it)
1) 3-Methyl-2-oxobutanoic acid + Acetyl-CoA <=> alpha-Isopropylmalate. Reaction R01213.
2) alpha-Isopropylmalate => (2R,3S)-3-Isopropylmalate. alpha-Isopropylmalate <=> 2-Isopropylmaleate + H2O (R03968, EC 4.2.1.33). Catalysed by 3-isopropylmalate/(R)-2-methylmalate dehydratase large subunit: leuC (ACEPA4_16580); 3-isopropylmalate/(R)-2-methylmalate dehydratase small subunit: leuD (ACEPA4_16585). Then: (2R,3S)-3-Isopropylmalate <=> 2-Isopropylmaleate + H2O (R04001, EC 4.2.1.33). Catalysed by 3-isopropylmalate/(R)-2-methylmalate dehydratase large subunit: leuC; 3-isopropylmalate/(R)-2-methylmalate dehydratase small subunit: leuD.
3) (2R,3S)-3-Isopropylmalate <=> 4-Methyl-2-oxopentanoate. (2R,3S)-3-Isopropylmalate + NAD+ <=> (2S)-2-Isopropyl-3-oxosuccinate + NADH + H+ (R04426, EC 1.1.1.85). Catalysed by 3-isopropylmalate dehydrogenase: leuB (ACEPA4_16590). Then: 4-Methyl-2-oxopentanoate + CO2 <=> (2S)-2-Isopropyl-3-oxosuccinate (R01652). Non-enzymatic.

## Reaction sequence 28 (genes listed for only part of it)
1) Chorismate <=> Prephenate (R01715, EC 5.4.99.5). Catalysed by chorismate mutase / prephenate dehydratase: pheA (ACEPA4_12555).
2) Prephenate <=> Phenylpyruvate. Prephenate <=> Phenylpyruvate + H2O + CO2 (R01373, EC 4.2.1.51). Catalysed by chorismate mutase / prephenate dehydratase: pheA.
3) Phenylpyruvate <=> L-Phenylalanine. Reaction R00694.

## Reaction sequence 29 (genes listed for only part of it)
1) IMP <=> N6-(1,2-Dicarboxyethyl)-AMP. Reaction R01135.
2) N6-(1,2-Dicarboxyethyl)-AMP <=> AMP. N6-(1,2-Dicarboxyethyl)-AMP <=> Fumarate + AMP (R01083, EC 4.3.2.2). Catalysed by adenylosuccinate lyase: purB.
3) AMP => ADP. Reaction R00127 or R00333.
4) ADP <=> ATP. ATP + NDP <=> ADP + Nucleoside triphosphate (R00331, EC 2.7.4.6). Catalysed by nucleoside-diphosphate kinase: ndk.

## Reaction sequence 30 (genes listed for only part of it)
1) D-Ribulose 5-phosphate <=> D-Arabinose 5-phosphate. Reaction R01530.
2) D-Arabinose 5-phosphate <=> 3-Deoxy-D-manno-octulosonate 8-phosphate. 3-Deoxy-D-manno-octulosonate 8-phosphate + Orthophosphate <=> Phosphoenolpyruvate + D-Arabinose 5-phosphate + H2O (R03254, EC 2.5.1.55). Catalysed by 2-dehydro-3-deoxyphosphooctonate aldolase (KDO 8-P synthase): kdsA (ACEPA4_07535).
3) 3-Deoxy-D-manno-octulosonate 8-phosphate <=> 3-Deoxy-D-manno-octulosonate. Reaction R03350.
4) 3-Deoxy-D-manno-octulosonate <=> CMP-3-deoxy-D-manno-octulosonate. CTP + 3-Deoxy-D-manno-octulosonate <=> Diphosphate + CMP-3-deoxy-D-manno-octulosonate (R03351, EC 2.7.7.38). Catalysed by 3-deoxy-manno-octulosonate cytidylyltransferase (CMP-KDO synthetase): kdsB (ACEPA4_07295).

## Reaction sequence 31
1) L-Serine + L-Homocysteine <=> L-Cystathionine. L-Serine + L-Homocysteine <=> L-Cystathionine + H2O (R01290, EC 4.2.1.22). Catalysed by cystathionine beta-synthase: ACEPA4_02660.
2) L-Cystathionine <=> L-Cysteine. L-Cystathionine + H2O <=> L-Cysteine + Ammonia + 2-Oxobutanoate (R01001, EC 4.4.1.1). Catalysed by cystathionine gamma-lyase: ACEPA4_02665.

## Reaction sequence 32 (genes listed for only part of it)
1) L-Glutamate <=> L-Glutamyl 5-phosphate. ATP + L-Glutamate <=> ADP + L-Glutamyl 5-phosphate (R00239, EC 2.7.2.11). Catalysed by glutamate 5-kinase: proB (ACEPA4_13455).
2) L-Glutamyl 5-phosphate <=> L-Glutamate 5-semialdehyde. Reaction R03313.
3) L-Glutamate 5-semialdehyde <=> (S)-1-Pyrroline-5-carboxylate. L-Glutamate 5-semialdehyde <=> (S)-1-Pyrroline-5-carboxylate + H2O (R03314). Non-enzymatic.
4) (S)-1-Pyrroline-5-carboxylate <=> L-Proline. L-Proline + NADP+ <=> (S)-1-Pyrroline-5-carboxylate + NADPH + H+ (R01251, EC 1.5.1.2). Catalysed by pyrroline-5-carboxylate reductase: proC (ACEPA4_04855).

## Reaction sequence 33 (genes listed for only part of it)
1) alpha-D-Glucose <=> alpha-D-Glucose 6-phosphate. Reaction R01786 or R02189.
2) alpha-D-Glucose 6-phosphate <=> D-Glucose 1-phosphate. D-Glucose 1-phosphate <=> alpha-D-Glucose 6-phosphate (R00959, EC 5.4.2.2). Catalysed by phosphomannomutase / phosphoglucomutase: ACEPA4_01610.
3) D-Glucose 1-phosphate <=> UDP-glucose. UTP + D-Glucose 1-phosphate <=> Diphosphate + UDP-glucose (R00289, EC 2.7.7.9). Catalysed by UTP--glucose-1-phosphate uridylyltransferase: galU (ACEPA4_08495).

## Reaction sequence 34
1) L-Proline <=> (S)-1-Pyrroline-5-carboxylate. L-Proline + Quinone <=> (S)-1-Pyrroline-5-carboxylate + Hydroquinone (R01253, EC 1.5.5.2). Catalysed by RHH-type transcriptional regulator, proline utilization regulon repressor / proline dehydrogenase / delta 1-pyrroline-5-carboxylate dehydrogenase: putA (ACEPA4_01780).
2) (S)-1-Pyrroline-5-carboxylate <=> L-Glutamate 5-semialdehyde. L-Glutamate 5-semialdehyde <=> (S)-1-Pyrroline-5-carboxylate + H2O (R03314). Non-enzymatic.
3) L-Glutamate 5-semialdehyde <=> L-Glutamate. L-Glutamate 5-semialdehyde + NADP+ + H2O <=> L-Glutamate + NADPH + H+ (R13148, EC 1.2.1.88). Catalysed by RHH-type transcriptional regulator, proline utilization regulon repressor / proline dehydrogenase / delta 1-pyrroline-5-carboxylate dehydrogenase: putA.

## Reaction sequence 35 (genes listed for only part of it)
1) GTP <=> Formamidopyrimidine nucleoside triphosphate. Reaction R00428 (folE), as in step 1 of reaction sequence 6.
2) Formamidopyrimidine nucleoside triphosphate <=> 2,5-Diaminopyrimidine nucleoside triphosphate. Reaction R05046 (folE), as in step 2 of reaction sequence 6.
3) 2,5-Diaminopyrimidine nucleoside triphosphate <=> 2,5-Diamino-6-(5'-triphosphoryl-3',4'-trihydroxy-2'-oxopentyl)-amino-4-oxopyrimidine. Reaction R05048 (folE), as in step 3 of reaction sequence 6.
4) 2,5-Diamino-6-(5'-triphosphoryl-3',4'-trihydroxy-2'-oxopentyl)-amino-4-oxopyrimidine <=> 7,8-Dihydroneopterin 3'-triphosphate. Reaction R04639 (folE), as in step 4 of reaction sequence 6.
5) 7,8-Dihydroneopterin 3'-triphosphate <=> Dihydroneopterin phosphate. Reaction R04638.
6) Dihydroneopterin phosphate <=> 7,8-Dihydroneopterin. Reaction R04621.
Alternative to steps 5-6: 7,8-Dihydroneopterin 3'-triphosphate <=> 7,8-Dihydroneopterin. 7,8-Dihydroneopterin 3'-triphosphate + 3 H2O <=> 7,8-Dihydroneopterin + 3 Orthophosphate (R04620, EC 3.1.3.1). Catalysed by alkaline phosphatase: ACEPA4_14325.
7) 7,8-Dihydroneopterin <=> 6-(Hydroxymethyl)-7,8-dihydropterin. 7,8-Dihydroneopterin <=> Glycolaldehyde + 6-(Hydroxymethyl)-7,8-dihydropterin (R03504, EC 4.1.2.25). Catalysed by 7,8-dihydroneopterin aldolase/epimerase/oxygenase: folB (ACEPA4_01885).
8) 6-(Hydroxymethyl)-7,8-dihydropterin <=> 6-Hydroxymethyl-7,8-dihydropterin diphosphate. ATP + 6-(Hydroxymethyl)-7,8-dihydropterin <=> AMP + 6-Hydroxymethyl-7,8-dihydropterin diphosphate (R03503, EC 2.7.6.3). Catalysed by 2-amino-4-hydroxy-6-hydroxymethyldihydropteridine diphosphokinase: folK (ACEPA4_07850), folK (ACEPA4_17055).
9) From the product of step 7: 6-(Hydroxymethyl)-7,8-dihydropterin <=> Dihydropteroate. 6-(Hydroxymethyl)-7,8-dihydropterin + 4-Aminobenzoate <=> Dihydropteroate + H2O (R03066, EC 2.5.1.15). Catalysed by dihydropteroate synthase: folP (ACEPA4_07630).
10) From the product of step 8: 6-Hydroxymethyl-7,8-dihydropterin diphosphate <=> Dihydropteroate. 6-Hydroxymethyl-7,8-dihydropterin diphosphate + 4-Aminobenzoate <=> Diphosphate + Dihydropteroate (R03067, EC 2.5.1.15). Catalysed by dihydropteroate synthase: folP.
11) Dihydropteroate <=> Dihydrofolate. ATP + Dihydropteroate + L-Glutamate <=> ADP + Orthophosphate + Dihydrofolate (R02237, EC 6.3.2.12, 6.3.2.17). Catalysed by dihydrofolate synthase / folylpolyglutamate synthase: folC (ACEPA4_04240).
12) Dihydrofolate <=> Tetrahydrofolate. Reaction R00936 or R00939.

## Reaction sequence 36 (genes listed for only part of it)
1) Acetyl-CoA + Oxaloacetate <=> Citrate. Reaction R00351 (prpC), as in step 1 of reaction sequence 13.
2) Citrate <=> Isocitrate. Reaction R01325 (acnB, acnA), as in step 2 of reaction sequence 13. Then: Reaction R01900 (acnB, acnA), as in step 3 of reaction sequence 13. Alternatively: Citrate <=> Isocitrate (R01324, EC 4.2.1.3). Catalysed by aconitate hydratase 2 / 2-methylisocitrate dehydratase: acnB; aconitate hydratase A / 2-methylisocitrate dehydratase: acnA.
3) Isocitrate <=> 2-Oxoglutarate. Reaction R01899 then R00268 or R00267 or R00709.
4) 2-Oxoglutarate + Enzyme N6-(lipoyl)lysine => [Dihydrolipoyllysine-residue succinyltransferase] S-succinyldihydrolipoyllysine. 2-Oxoglutarate + Thiamin diphosphate <=> 3-Carboxy-1-hydroxypropyl-ThPP + CO2 (R00621, EC 1.2.4.2). Catalysed by 2-oxoglutarate dehydrogenase E1 component: ACEPA4_13010. Then: 3-Carboxy-1-hydroxypropyl-ThPP + Enzyme N6-(lipoyl)lysine <=> [Dihydrolipoyllysine-residue succinyltransferase] S-succinyldihydrolipoyllysine + Thiamin diphosphate (R03316, EC 1.2.4.2). Catalysed by 2-oxoglutarate dehydrogenase E1 component: ACEPA4_13010. Alternatively: 2-Oxoglutarate + Enzyme N6-(lipoyl)lysine <=> [Dihydrolipoyllysine-residue succinyltransferase] S-succinyldihydrolipoyllysine + CO2 (R01700, EC 1.2.4.2). Catalysed by 2-oxoglutarate dehydrogenase E1 component: ACEPA4_13010.
5) [Dihydrolipoyllysine-residue succinyltransferase] S-succinyldihydrolipoyllysine => Succinyl-CoA + Enzyme N6-(dihydrolipoyl)lysine. Succinyl-CoA + Enzyme N6-(dihydrolipoyl)lysine <=> CoA + [Dihydrolipoyllysine-residue succinyltransferase] S-succinyldihydrolipoyllysine (R02570, EC 2.3.1.61). Catalysed by 2-oxoglutarate dehydrogenase E2 component (dihydrolipoamide succinyltransferase): sucB (ACEPA4_13015).
6) Enzyme N6-(dihydrolipoyl)lysine <=> Enzyme N6-(lipoyl)lysine. Reaction R07618 (lpdA), as in step 4 of reaction sequence 9.
7) Succinyl-CoA <=> Succinate. ATP + Succinate + CoA <=> ADP + Orthophosphate + Succinyl-CoA (R00405, EC 6.2.1.5). Catalysed by succinyl-CoA synthetase alpha subunit: sucD (ACEPA4_15715); succinyl-CoA synthetase beta subunit: sucC (ACEPA4_15720).
8) Succinate <=> Fumarate. Reaction R02164 (sdhA, sdhC, sdhD), as in step 6 of reaction sequence 7.
9) Fumarate <=> (S)-Malate. Reaction R01082 (ACEPA4_13120), as in step 7 of reaction sequence 7.
10) (S)-Malate <=> Oxaloacetate. Reaction R00361 (mqo), as in step 8 of reaction sequence 7.

Name of this pathway: Metabolic pathways - Stenotrophomonas sp. P2112
KEGG pathway stez01100
